Fatty acid elongation in Leptospira borgpetersenii serovar Hardjo-bovis (strain L550)
Subsystem of Path2Models BMID000000140936, a genome-scale metabolic model of Leptospira borgpetersenii serovar Hardjo-bovis (strain L550). It holds 14 reactions and 9 genes.
The model assigns no subsystems; reactions are grouped by the KEGG pathway of their KEGG reaction, so a group may be only a fragment of its pathway. Arrows are two-way because the pipeline did not curate directions.

reaction | equation | compartment | EC | gene rule | PMID
MNXR343_i: butanoyl-CoA:acetyl-CoA C-butanoyltransferase | CoA + 3-oxohexanoyl-CoA <-> acetyl-CoA(4-) + butanoyl-CoA | intracellular | 2.3.1.155, 2.3.1.16, 2.3.1.9 | LBL_0162 or LBL_0209 or LBL_2507 | -
MNXR1866_i: (S)-Hydroxyhexanoyl-CoA hydro-lyase | H2O + trans-hex-2-enoyl-CoA <-> (S)-3-hydroxyhexanoyl-CoA | intracellular | 4.2.1.-, 4.2.1.17, 4.2.1.74 | LBL_2787 | -
MNXR1867_i: (S)-Hydroxyoctanoyl-CoA hydro-lyase | H2O + trans-oct-2-enoyl-CoA <-> (S)-3-hydroxyoctanoyl-CoA | intracellular | 4.2.1.17, 4.2.1.74 | LBL_2787 | -
MNXR1868_i: (S)-Hydroxydecanoyl-CoA hydro-lyase | H2O + trans-dec-2-enoyl-CoA <-> (S)-3-hydroxydecanoyl-CoA | intracellular | 4.2.1.17, 4.2.1.74 | LBL_2787 | -
MNXR1869_i: (S)-3-Hydroxydodecanoyl-CoA hydro-lyase | H2O + trans-dodec-2-enoyl-CoA(4-) <-> (S)-3-hydroxylauroyl-CoA | intracellular | 4.2.1.17, 4.2.1.74 | LBL_2787 | -
MNXR1870_i: (S)-3-Hydroxytetradecanoyl-CoA hydro-lyase | H2O + trans-tetradec-2-enoyl-CoA <-> (S)-3-hydroxytetradecanoyl-CoA | intracellular | 4.2.1.17, 4.2.1.74 | LBL_2787 | -
MNXR1871_i: (S)-3-Hydroxyhexadecanoyl-CoA hydro-lyase | H2O + (E)-hexadec-2-enoyl-CoA <-> (S)-3-hydroxypalmitoyl-CoA | intracellular | 4.2.1.17, 4.2.1.74 | LBL_2787 | -
MNXR14765_i: hexadecanoyl-CoA:NADP+ trans-2-oxidoreductase | H(+) + (E)-hexadec-2-enoyl-CoA + NADPH <-> NADP(+) + palmitoyl-CoA | intracellular | 1.3.1.38, 1.3.1.8 | LBL_0211 or LBL_1801 | -
MNXR15513_i: trans-Tetradec-2-enoyl-CoA reductase | H(+) + NADPH + trans-tetradec-2-enoyl-CoA <-> myristoyl-CoA(4-) + NADP(+) | intracellular | 1.3.1.38, 1.3.1.8 | LBL_0211 or LBL_1801 | -
MNXR15466_i: trans-Dodec-2-enoyl-CoA reductase | H(+) + NADPH + trans-dodec-2-enoyl-CoA(4-) <-> lauroyl-CoA(4-) + NADP(+) | intracellular | 1.3.1.38, 1.3.1.8 | LBL_0211 or LBL_1801 | -
MNXR15771_i: trans-Dec-2-enoyl-CoA reductase | H(+) + trans-dec-2-enoyl-CoA + NADPH <-> decanoyl-CoA + NADP(+) | intracellular | 1.3.1.38, 1.3.1.8 | LBL_0211 or LBL_1801 | -
MNXR11079_i: trans-Oct-2-enoyl-CoA reductase | H(+) + NADPH + trans-oct-2-enoyl-CoA <-> octanoyl-CoA(4-) + NADP(+) | intracellular | 1.3.1.38, 1.3.1.8 | LBL_0211 or LBL_1801 | -
MNXR11078_i: trans-Hex-2-enoyl-CoA reductase | H(+) + NADPH + trans-hex-2-enoyl-CoA <-> NADP(+) + hexanoyl-CoA | intracellular | 1.3.1.38, 1.3.1.8 | LBL_0211 or LBL_1801 | -
MNXR1988_i: Palmitoyl-CoA hydrolase | H2O + palmitoyl-CoA <-> H(+) + palmitate + CoA | intracellular | 3.1.2.2, 3.1.2.22 | LBL_1138 or LBL_0050 or LBL_1537 | -